Pathway: Metabolic pathways - Achromobacter sp. B7 (part 1 of 9)
KEGG pathway achb01100
Organism: Achromobacter sp. B7 (Prokaryotes > Bacteria > Betaproteobacteria > Achromobacter)
Derived from the reference map by orthology, which does not show that the pathway is active here.
Class: Pathway map

Fatty acid biosynthesis, elongation (module M00083, complete in this genome):
(1) Acetyl-[acyl-carrier protein] + Malonyl-[acyl-carrier protein] <=> Acetoacetyl-[acp]. Acetyl-[acyl-carrier protein] + Malonyl-[acyl-carrier protein] <=> Acetoacetyl-[acp] + CO2 + Acyl-carrier protein (R04355, EC 2.3.1.179, 2.3.1.41). Catalysed by 3-oxoacyl-[acyl-carrier-protein] synthase I: DVB37_09310; 3-oxoacyl-[acyl-carrier-protein] synthase II: fabF (DVB37_05990), DVB37_09295.
(2) Acetoacetyl-[acp] <=> (3R)-3-Hydroxybutanoyl-[acyl-carrier protein]. (3R)-3-Hydroxybutanoyl-[acyl-carrier protein] + NADP+ <=> Acetoacetyl-[acp] + NADPH + H+ (R04533, EC 1.1.1.100). Catalysed by 3-oxoacyl-[acyl-carrier protein] reductase: DVB37_03470, DVB37_03625, fabG (DVB37_05980), fabG (DVB37_09300), DVB37_09730, DVB37_09870, DVB37_15035, DVB37_15145, DVB37_16895, DVB37_19995, DVB37_20370, DVB37_21220, DVB37_22445, DVB37_24545, DVB37_25495, DVB37_25595, DVB37_25790.
(3) (3R)-3-Hydroxybutanoyl-[acyl-carrier protein] <=> But-2-enoyl-[acyl-carrier protein]. (3R)-3-Hydroxybutanoyl-[acyl-carrier protein] <=> But-2-enoyl-[acyl-carrier protein] + H2O (R04428, EC 4.2.1.59). Catalysed by 3-hydroxyacyl-[acyl-carrier-protein] dehydratase: fabZ (DVB37_10775).
(4) But-2-enoyl-[acyl-carrier protein] <=> Butyryl-[acp]. Butyryl-[acp] + NAD+ <=> But-2-enoyl-[acyl-carrier protein] + NADH + H+ (R04429, EC 1.3.1.9). Catalysed by enoyl-[acyl-carrier protein] reductase I: fabI (DVB37_02950), fabI (DVB37_21615); enoyl-[acyl-carrier protein] reductase / trans-2-enoyl-CoA reductase (NAD+): DVB37_12650. Alternatively: Butyryl-[acp] + NADP+ <=> But-2-enoyl-[acyl-carrier protein] + NADPH + H+ (R04430, EC 1.3.1.10). Catalysed by enoyl-[acyl-carrier protein] reductase I: fabI.
(5) Butyryl-[acp] + Malonyl-[acyl-carrier protein] <=> 3-Oxohexanoyl-[acp]. Butyryl-[acp] + Malonyl-[acyl-carrier protein] <=> 3-Oxohexanoyl-[acp] + CO2 + Acyl-carrier protein (R04952, EC 2.3.1.179, 2.3.1.41). Catalysed by 3-oxoacyl-[acyl-carrier-protein] synthase I: DVB37_09310; 3-oxoacyl-[acyl-carrier-protein] synthase II: fabF, DVB37_09295.
(6) 3-Oxohexanoyl-[acp] <=> (3R)-3-Hydroxyhexanoyl-[acyl-carrier protein]. (3R)-3-Hydroxyhexanoyl-[acyl-carrier protein] + NADP+ <=> 3-Oxohexanoyl-[acp] + NADPH + H+ (R04953, EC 1.1.1.100). Catalysed by 3-oxoacyl-[acyl-carrier protein] reductase: DVB37_03470, DVB37_03625, fabG, DVB37_09730, DVB37_09870, DVB37_15035, DVB37_15145, DVB37_16895, DVB37_19995, DVB37_20370, DVB37_21220, DVB37_22445, DVB37_24545, DVB37_25495, DVB37_25595, DVB37_25790.
(7) (3R)-3-Hydroxyhexanoyl-[acyl-carrier protein] <=> trans-Hex-2-enoyl-[acp]. (3R)-3-Hydroxyhexanoyl-[acyl-carrier protein] <=> trans-Hex-2-enoyl-[acp] + H2O (R04954, EC 4.2.1.59). Catalysed by 3-hydroxyacyl-[acyl-carrier-protein] dehydratase: fabZ.
(8) trans-Hex-2-enoyl-[acp] <=> Hexanoyl-[acp]. Hexanoyl-[acp] + NAD+ <=> trans-Hex-2-enoyl-[acp] + NADH + H+ (R04955, EC 1.3.1.9). Catalysed by enoyl-[acyl-carrier protein] reductase I: fabI; enoyl-[acyl-carrier protein] reductase / trans-2-enoyl-CoA reductase (NAD+): DVB37_12650. Alternatively: Hexanoyl-[acp] + NADP+ <=> trans-Hex-2-enoyl-[acp] + NADPH + H+ (R04956, EC 1.3.1.10). Catalysed by enoyl-[acyl-carrier protein] reductase I: fabI.
(9) Hexanoyl-[acp] + Malonyl-[acyl-carrier protein] <=> 3-Oxooctanoyl-[acp]. Hexanoyl-[acp] + Malonyl-[acyl-carrier protein] <=> 3-Oxooctanoyl-[acp] + CO2 + Acyl-carrier protein (R04957, EC 2.3.1.179, 2.3.1.41). Catalysed by 3-oxoacyl-[acyl-carrier-protein] synthase I: DVB37_09310; 3-oxoacyl-[acyl-carrier-protein] synthase II: fabF, DVB37_09295.
(10) 3-Oxooctanoyl-[acp] <=> (3R)-3-Hydroxyoctanoyl-[acyl-carrier protein]. (3R)-3-Hydroxyoctanoyl-[acyl-carrier protein] + NADP+ <=> 3-Oxooctanoyl-[acp] + NADPH + H+ (R04536, EC 1.1.1.100). Catalysed by 3-oxoacyl-[acyl-carrier protein] reductase: DVB37_03470, DVB37_03625, fabG, DVB37_09730, DVB37_09870, DVB37_15035, DVB37_15145, DVB37_16895, DVB37_19995, DVB37_20370, DVB37_21220, DVB37_22445, DVB37_24545, DVB37_25495, DVB37_25595, DVB37_25790.
(11) (3R)-3-Hydroxyoctanoyl-[acyl-carrier protein] <=> trans-Oct-2-enoyl-[acp]. (3R)-3-Hydroxyoctanoyl-[acyl-carrier protein] <=> trans-Oct-2-enoyl-[acp] + H2O (R04537, EC 4.2.1.59). Catalysed by 3-hydroxyacyl-[acyl-carrier-protein] dehydratase: fabZ.
(12) trans-Oct-2-enoyl-[acp] <=> Octanoyl-[acp]. Octanoyl-[acp] + NAD+ <=> trans-Oct-2-enoyl-[acp] + NADH + H+ (R04958, EC 1.3.1.9). Catalysed by enoyl-[acyl-carrier protein] reductase I: fabI; enoyl-[acyl-carrier protein] reductase / trans-2-enoyl-CoA reductase (NAD+): DVB37_12650. Alternatively: Octanoyl-[acp] + NADP+ <=> trans-Oct-2-enoyl-[acp] + NADPH + H+ (R04959, EC 1.3.1.10). Catalysed by enoyl-[acyl-carrier protein] reductase I: fabI.
(13) Octanoyl-[acp] + Malonyl-[acyl-carrier protein] <=> 3-Oxodecanoyl-[acp]. Octanoyl-[acp] + Malonyl-[acyl-carrier protein] <=> 3-Oxodecanoyl-[acp] + CO2 + Acyl-carrier protein (R04960, EC 2.3.1.179, 2.3.1.41). Catalysed by 3-oxoacyl-[acyl-carrier-protein] synthase I: DVB37_09310; 3-oxoacyl-[acyl-carrier-protein] synthase II: fabF, DVB37_09295.
(14) 3-Oxodecanoyl-[acp] <=> (3R)-3-Hydroxydecanoyl-[acyl-carrier protein]. (3R)-3-Hydroxydecanoyl-[acyl-carrier protein] + NADP+ <=> 3-Oxodecanoyl-[acp] + NADPH (R04534, EC 1.1.1.100). Catalysed by 3-oxoacyl-[acyl-carrier protein] reductase: DVB37_03470, DVB37_03625, fabG, DVB37_09730, DVB37_09870, DVB37_15035, DVB37_15145, DVB37_16895, DVB37_19995, DVB37_20370, DVB37_21220, DVB37_22445, DVB37_24545, DVB37_25495, DVB37_25595, DVB37_25790.
(15) (3R)-3-Hydroxydecanoyl-[acyl-carrier protein] <=> trans-Dec-2-enoyl-[acp]. (3R)-3-Hydroxydecanoyl-[acyl-carrier protein] <=> trans-Dec-2-enoyl-[acp] + H2O (R04535, EC 4.2.1.59). Catalysed by 3-hydroxyacyl-[acyl-carrier-protein] dehydratase: fabZ.
(16) trans-Dec-2-enoyl-[acp] <=> Decanoyl-[acp]. Decanoyl-[acp] + NAD+ <=> trans-Dec-2-enoyl-[acp] + NADH + H+ (R04961, EC 1.3.1.9). Catalysed by enoyl-[acyl-carrier protein] reductase I: fabI; enoyl-[acyl-carrier protein] reductase / trans-2-enoyl-CoA reductase (NAD+): DVB37_12650. Alternatively: Decanoyl-[acp] + NADP+ <=> trans-Dec-2-enoyl-[acp] + NADPH + H+ (R04962, EC 1.3.1.10). Catalysed by enoyl-[acyl-carrier protein] reductase I: fabI.
(17) Decanoyl-[acp] + Malonyl-[acyl-carrier protein] <=> 3-Oxododecanoyl-[acp]. Decanoyl-[acp] + Malonyl-[acyl-carrier protein] <=> 3-Oxododecanoyl-[acp] + CO2 + Acyl-carrier protein (R04963, EC 2.3.1.179, 2.3.1.41). Catalysed by 3-oxoacyl-[acyl-carrier-protein] synthase I: DVB37_09310; 3-oxoacyl-[acyl-carrier-protein] synthase II: fabF, DVB37_09295.
(18) 3-Oxododecanoyl-[acp] <=> (3R)-3-Hydroxydodecanoyl-[acyl-carrier protein]. (3R)-3-Hydroxydodecanoyl-[acyl-carrier protein] + NADP+ <=> 3-Oxododecanoyl-[acp] + NADPH + H+ (R04964, EC 1.1.1.100). Catalysed by 3-oxoacyl-[acyl-carrier protein] reductase: DVB37_03470, DVB37_03625, fabG, DVB37_09730, DVB37_09870, DVB37_15035, DVB37_15145, DVB37_16895, DVB37_19995, DVB37_20370, DVB37_21220, DVB37_22445, DVB37_24545, DVB37_25495, DVB37_25595, DVB37_25790.
(19) (3R)-3-Hydroxydodecanoyl-[acyl-carrier protein] <=> trans-Dodec-2-enoyl-[acp]. (3R)-3-Hydroxydodecanoyl-[acyl-carrier protein] <=> trans-Dodec-2-enoyl-[acp] + H2O (R04965, EC 4.2.1.59). Catalysed by 3-hydroxyacyl-[acyl-carrier-protein] dehydratase: fabZ.
(20) trans-Dodec-2-enoyl-[acp] <=> Dodecanoyl-[acyl-carrier protein]. Dodecanoyl-[acyl-carrier protein] + NAD+ <=> trans-Dodec-2-enoyl-[acp] + NADH + H+ (R04724, EC 1.3.1.9). Catalysed by enoyl-[acyl-carrier protein] reductase I: fabI; enoyl-[acyl-carrier protein] reductase / trans-2-enoyl-CoA reductase (NAD+): DVB37_12650. Alternatively: Dodecanoyl-[acyl-carrier protein] + NADP+ <=> trans-Dodec-2-enoyl-[acp] + NADPH + H+ (R04725, EC 1.3.1.10). Catalysed by enoyl-[acyl-carrier protein] reductase I: fabI.
(21) Dodecanoyl-[acyl-carrier protein] + Malonyl-[acyl-carrier protein] <=> 3-Oxotetradecanoyl-[acp]. Dodecanoyl-[acyl-carrier protein] + Malonyl-[acyl-carrier protein] <=> 3-Oxotetradecanoyl-[acp] + CO2 + Acyl-carrier protein (R04726, EC 2.3.1.179, 2.3.1.41). Catalysed by 3-oxoacyl-[acyl-carrier-protein] synthase I: DVB37_09310; 3-oxoacyl-[acyl-carrier-protein] synthase II: fabF, DVB37_09295.
(22) 3-Oxotetradecanoyl-[acp] <=> (3R)-3-Hydroxytetradecanoyl-[acyl-carrier protein]. (3R)-3-Hydroxytetradecanoyl-[acyl-carrier protein] + NADP+ <=> 3-Oxotetradecanoyl-[acp] + NADPH + H+ (R04566, EC 1.1.1.100). Catalysed by 3-oxoacyl-[acyl-carrier protein] reductase: DVB37_03470, DVB37_03625, fabG, DVB37_09730, DVB37_09870, DVB37_15035, DVB37_15145, DVB37_16895, DVB37_19995, DVB37_20370, DVB37_21220, DVB37_22445, DVB37_24545, DVB37_25495, DVB37_25595, DVB37_25790.
(23) (3R)-3-Hydroxytetradecanoyl-[acyl-carrier protein] <=> trans-Tetradec-2-enoyl-[acp]. (3R)-3-Hydroxytetradecanoyl-[acyl-carrier protein] <=> trans-Tetradec-2-enoyl-[acp] + H2O (R04568, EC 4.2.1.59). Catalysed by 3-hydroxyacyl-[acyl-carrier-protein] dehydratase: fabZ.
(24) trans-Tetradec-2-enoyl-[acp] <=> Tetradecanoyl-[acp]. Tetradecanoyl-[acp] + NAD+ <=> trans-Tetradec-2-enoyl-[acp] + NADH + H+ (R04966, EC 1.3.1.9). Catalysed by enoyl-[acyl-carrier protein] reductase I: fabI; enoyl-[acyl-carrier protein] reductase / trans-2-enoyl-CoA reductase (NAD+): DVB37_12650. Alternatively: Tetradecanoyl-[acp] + NADP+ <=> trans-Tetradec-2-enoyl-[acp] + NADPH + H+ (R04967, EC 1.3.1.10). Catalysed by enoyl-[acyl-carrier protein] reductase I: fabI.
(25) Tetradecanoyl-[acp] + Malonyl-[acyl-carrier protein] <=> 3-Oxohexadecanoyl-[acp]. Tetradecanoyl-[acp] + Malonyl-[acyl-carrier protein] <=> 3-Oxohexadecanoyl-[acp] + CO2 + Acyl-carrier protein (R04968, EC 2.3.1.179, 2.3.1.41). Catalysed by 3-oxoacyl-[acyl-carrier-protein] synthase I: DVB37_09310; 3-oxoacyl-[acyl-carrier-protein] synthase II: fabF, DVB37_09295.
(26) 3-Oxohexadecanoyl-[acp] <=> (3R)-3-Hydroxypalmitoyl-[acyl-carrier protein]. (3R)-3-Hydroxypalmitoyl-[acyl-carrier protein] + NADP+ <=> 3-Oxohexadecanoyl-[acp] + NADPH + H+ (R04543, EC 1.1.1.100). Catalysed by 3-oxoacyl-[acyl-carrier protein] reductase: DVB37_03470, DVB37_03625, fabG, DVB37_09730, DVB37_09870, DVB37_15035, DVB37_15145, DVB37_16895, DVB37_19995, DVB37_20370, DVB37_21220, DVB37_22445, DVB37_24545, DVB37_25495, DVB37_25595, DVB37_25790.
(27) (3R)-3-Hydroxypalmitoyl-[acyl-carrier protein] <=> trans-Hexadec-2-enoyl-[acp]. (3R)-3-Hydroxypalmitoyl-[acyl-carrier protein] <=> trans-Hexadec-2-enoyl-[acp] + H2O (R04544, EC 4.2.1.59). Catalysed by 3-hydroxyacyl-[acyl-carrier-protein] dehydratase: fabZ.
(28) trans-Hexadec-2-enoyl-[acp] <=> Hexadecanoyl-[acp]. Hexadecanoyl-[acp] + NAD+ <=> trans-Hexadec-2-enoyl-[acp] + NADH + H+ (R04969, EC 1.3.1.9). Catalysed by enoyl-[acyl-carrier protein] reductase I: fabI; enoyl-[acyl-carrier protein] reductase / trans-2-enoyl-CoA reductase (NAD+): DVB37_12650. Alternatively: Hexadecanoyl-[acp] + NADP+ <=> trans-Hexadec-2-enoyl-[acp] + NADPH + H+ (R04970, EC 1.3.1.10). Catalysed by enoyl-[acyl-carrier protein] reductase I: fabI.

beta-Oxidation (module M00087, complete in this genome):
(1) Palmitoyl-CoA <=> trans-Hexadec-2-enoyl-CoA. Palmitoyl-CoA + FAD <=> trans-Hexadec-2-enoyl-CoA + FADH2 (R01279, EC 1.3.8.7, 1.3.8.8, 1.3.99.-). Catalysed by acyl-CoA dehydrogenase: DVB37_10645, DVB37_12820, DVB37_24935; long-chain-acyl-CoA dehydrogenase: DVB37_19990; acyl-CoA dehydrogenase: DVB37_03855, DVB37_18230.
(2) trans-Hexadec-2-enoyl-CoA <=> (S)-3-Hydroxyhexadecanoyl-CoA. (S)-3-Hydroxyhexadecanoyl-CoA <=> trans-Hexadec-2-enoyl-CoA + H2O (R04738, EC 4.2.1.17). Catalysed by enoyl-CoA hydratase: DVB37_01735; 3-hydroxyacyl-CoA dehydrogenase / enoyl-CoA hydratase / 3-hydroxybutyryl-CoA epimerase: DVB37_18240.
(3) (S)-3-Hydroxyhexadecanoyl-CoA <=> 3-Oxopalmitoyl-CoA. (S)-3-Hydroxyhexadecanoyl-CoA + NAD+ <=> 3-Oxopalmitoyl-CoA + NADH + H+ (R04737, EC 1.1.1.35). Catalysed by 3-hydroxyacyl-CoA dehydrogenase / enoyl-CoA hydratase / 3-hydroxybutyryl-CoA epimerase: DVB37_18240; 3-hydroxyacyl-CoA dehydrogenase: DVB37_11715, DVB37_15745, DVB37_18250, DVB37_19485.
(4) 3-Oxopalmitoyl-CoA <=> Tetradecanoyl-CoA + Acetyl-CoA. Tetradecanoyl-CoA + Acetyl-CoA <=> CoA + 3-Oxopalmitoyl-CoA (R03991, EC 2.3.1.16). Catalysed by acetyl-CoA acyltransferase: DVB37_11710, DVB37_26005, DVB37_15895, DVB37_18255.
(5) Tetradecanoyl-CoA <=> trans-Tetradec-2-enoyl-CoA. Tetradecanoyl-CoA + FAD <=> trans-Tetradec-2-enoyl-CoA + FADH2 (R03990, EC 1.3.8.7, 1.3.8.8, 1.3.99.-). Catalysed by acyl-CoA dehydrogenase: DVB37_10645, DVB37_12820, DVB37_24935; long-chain-acyl-CoA dehydrogenase: DVB37_19990; acyl-CoA dehydrogenase: DVB37_03855, DVB37_18230.
(6) trans-Tetradec-2-enoyl-CoA <=> (S)-3-Hydroxytetradecanoyl-CoA. (S)-3-Hydroxytetradecanoyl-CoA <=> trans-Tetradec-2-enoyl-CoA + H2O (R04740, EC 4.2.1.17). Catalysed by enoyl-CoA hydratase: DVB37_01735; 3-hydroxyacyl-CoA dehydrogenase / enoyl-CoA hydratase / 3-hydroxybutyryl-CoA epimerase: DVB37_18240.
(7) (S)-3-Hydroxytetradecanoyl-CoA <=> 3-Oxotetradecanoyl-CoA. (S)-3-Hydroxytetradecanoyl-CoA + NAD+ <=> 3-Oxotetradecanoyl-CoA + NADH (R04739, EC 1.1.1.35). Catalysed by 3-hydroxyacyl-CoA dehydrogenase / enoyl-CoA hydratase / 3-hydroxybutyryl-CoA epimerase: DVB37_18240; 3-hydroxyacyl-CoA dehydrogenase: DVB37_11715, DVB37_15745, DVB37_18250, DVB37_19485.
(8) 3-Oxotetradecanoyl-CoA <=> Lauroyl-CoA + Acetyl-CoA. Lauroyl-CoA + Acetyl-CoA <=> CoA + 3-Oxotetradecanoyl-CoA (R03858, EC 2.3.1.16). Catalysed by acetyl-CoA acyltransferase: DVB37_11710, DVB37_26005, DVB37_15895, DVB37_18255.
(9) Lauroyl-CoA <=> 2-trans-Dodecenoyl-CoA. Lauroyl-CoA + FAD <=> 2-trans-Dodecenoyl-CoA + FADH2 (R03857, EC 1.3.8.7, 1.3.8.8, 1.3.99.-). Catalysed by acyl-CoA dehydrogenase: DVB37_10645, DVB37_12820, DVB37_24935; long-chain-acyl-CoA dehydrogenase: DVB37_19990; acyl-CoA dehydrogenase: DVB37_03855, DVB37_18230.
(10) 2-trans-Dodecenoyl-CoA <=> (S)-3-Hydroxydodecanoyl-CoA. (S)-3-Hydroxydodecanoyl-CoA <=> 2-trans-Dodecenoyl-CoA + H2O (R04170, EC 4.2.1.17). Catalysed by enoyl-CoA hydratase: DVB37_01735; 3-hydroxyacyl-CoA dehydrogenase / enoyl-CoA hydratase / 3-hydroxybutyryl-CoA epimerase: DVB37_18240.
(11) (S)-3-Hydroxydodecanoyl-CoA <=> 3-Oxododecanoyl-CoA. (S)-3-Hydroxydodecanoyl-CoA + NAD+ <=> 3-Oxododecanoyl-CoA + NADH + H+ (R04741, EC 1.1.1.35). Catalysed by 3-hydroxyacyl-CoA dehydrogenase / enoyl-CoA hydratase / 3-hydroxybutyryl-CoA epimerase: DVB37_18240; 3-hydroxyacyl-CoA dehydrogenase: DVB37_11715, DVB37_15745, DVB37_18250, DVB37_19485.
(12) 3-Oxododecanoyl-CoA <=> Decanoyl-CoA + Acetyl-CoA. Decanoyl-CoA + Acetyl-CoA <=> CoA + 3-Oxododecanoyl-CoA (R04742, EC 2.3.1.16). Catalysed by acetyl-CoA acyltransferase: DVB37_11710, DVB37_26005, DVB37_15895, DVB37_18255.
(13) Decanoyl-CoA <=> trans-Dec-2-enoyl-CoA. Decanoyl-CoA + FAD <=> trans-Dec-2-enoyl-CoA + FADH2 (R04754, EC 1.3.8.7, 1.3.8.8, 1.3.99.-). Catalysed by acyl-CoA dehydrogenase: DVB37_10645, DVB37_12820, DVB37_24935; long-chain-acyl-CoA dehydrogenase: DVB37_19990; acyl-CoA dehydrogenase: DVB37_03855, DVB37_18230.
(14) trans-Dec-2-enoyl-CoA <=> (S)-Hydroxydecanoyl-CoA. (S)-Hydroxydecanoyl-CoA <=> trans-Dec-2-enoyl-CoA + H2O (R04744, EC 4.2.1.17). Catalysed by enoyl-CoA hydratase: DVB37_01735; 3-hydroxyacyl-CoA dehydrogenase / enoyl-CoA hydratase / 3-hydroxybutyryl-CoA epimerase: DVB37_18240.
(15) (S)-Hydroxydecanoyl-CoA <=> 3-Oxodecanoyl-CoA. (S)-Hydroxydecanoyl-CoA + NAD+ <=> 3-Oxodecanoyl-CoA + NADH + H+ (R04743, EC 1.1.1.35). Catalysed by 3-hydroxyacyl-CoA dehydrogenase: DVB37_11715, DVB37_15745, DVB37_18250, DVB37_19485.
(16) 3-Oxodecanoyl-CoA <=> Octanoyl-CoA + Acetyl-CoA. Octanoyl-CoA + Acetyl-CoA <=> CoA + 3-Oxodecanoyl-CoA (R03778, EC 2.3.1.16). Catalysed by acetyl-CoA acyltransferase: DVB37_11710, DVB37_26005, DVB37_15895, DVB37_18255.
(17) Octanoyl-CoA <=> trans-Oct-2-enoyl-CoA. Octanoyl-CoA + FAD <=> trans-Oct-2-enoyl-CoA + FADH2 (R03777, EC 1.3.8.7, 1.3.8.8, 1.3.99.-). Catalysed by acyl-CoA dehydrogenase: DVB37_10645, DVB37_12820, DVB37_24935; long-chain-acyl-CoA dehydrogenase: DVB37_19990; acyl-CoA dehydrogenase: DVB37_03855, DVB37_18230.
(18) trans-Oct-2-enoyl-CoA <=> (S)-3-Hydroxyoctanoyl-CoA. (S)-3-Hydroxyoctanoyl-CoA <=> trans-Oct-2-enoyl-CoA + H2O (R04746, EC 4.2.1.17). Catalysed by enoyl-CoA hydratase: DVB37_01735; 3-hydroxyacyl-CoA dehydrogenase / enoyl-CoA hydratase / 3-hydroxybutyryl-CoA epimerase: DVB37_18240.
(19) (S)-3-Hydroxyoctanoyl-CoA <=> 3-Oxooctanoyl-CoA. (S)-3-Hydroxyoctanoyl-CoA + NAD+ <=> 3-Oxooctanoyl-CoA + NADH + H+ (R04745, EC 1.1.1.35). Catalysed by 3-hydroxyacyl-CoA dehydrogenase / enoyl-CoA hydratase / 3-hydroxybutyryl-CoA epimerase: DVB37_18240; 3-hydroxyacyl-CoA dehydrogenase: DVB37_11715, DVB37_15745, DVB37_18250, DVB37_19485.
(20) 3-Oxooctanoyl-CoA <=> Hexanoyl-CoA + Acetyl-CoA. Hexanoyl-CoA + Acetyl-CoA <=> CoA + 3-Oxooctanoyl-CoA (R04747, EC 2.3.1.16). Catalysed by acetyl-CoA acyltransferase: DVB37_11710, DVB37_26005, DVB37_15895, DVB37_18255.
(21) Hexanoyl-CoA <=> trans-Hex-2-enoyl-CoA. Hexanoyl-CoA + FAD <=> trans-Hex-2-enoyl-CoA + FADH2 (R04751, EC 1.3.8.1, 1.3.8.7, 1.3.8.8, 1.3.99.-). Catalysed by butyryl-CoA dehydrogenase: DVB37_12340; acyl-CoA dehydrogenase: DVB37_10645, DVB37_12820, DVB37_24935; long-chain-acyl-CoA dehydrogenase: DVB37_19990; acyl-CoA dehydrogenase: DVB37_03855, DVB37_18230.
(22) trans-Hex-2-enoyl-CoA <=> (S)-Hydroxyhexanoyl-CoA. (S)-Hydroxyhexanoyl-CoA <=> trans-Hex-2-enoyl-CoA + H2O (R04749, EC 4.2.1.17). Catalysed by enoyl-CoA hydratase: DVB37_01735; 3-hydroxyacyl-CoA dehydrogenase / enoyl-CoA hydratase / 3-hydroxybutyryl-CoA epimerase: DVB37_18240.
(23) (S)-Hydroxyhexanoyl-CoA <=> 3-Oxohexanoyl-CoA. (S)-Hydroxyhexanoyl-CoA + NAD+ <=> 3-Oxohexanoyl-CoA + NADH + H+ (R04748, EC 1.1.1.35). Catalysed by 3-hydroxyacyl-CoA dehydrogenase / enoyl-CoA hydratase / 3-hydroxybutyryl-CoA epimerase: DVB37_18240; 3-hydroxyacyl-CoA dehydrogenase: DVB37_11715, DVB37_15745, DVB37_18250, DVB37_19485.
(24) 3-Oxohexanoyl-CoA <=> Butanoyl-CoA + Acetyl-CoA. Acetyl-CoA + Butanoyl-CoA <=> CoA + 3-Oxohexanoyl-CoA (R01177, EC 2.3.1.16, 2.3.1.9). Catalysed by acetyl-CoA C-acetyltransferase: DVB37_00515, DVB37_11710, DVB37_15025, DVB37_17820, DVB37_18235, DVB37_26005; acetyl-CoA acyltransferase: DVB37_11710, DVB37_26005, DVB37_15895, DVB37_18255.
(25) Butanoyl-CoA <=> Crotonoyl-CoA. Butanoyl-CoA + FAD <=> FADH2 + Crotonoyl-CoA (R01175, EC 1.3.8.1, 1.3.8.7, 1.3.99.-). Catalysed by butyryl-CoA dehydrogenase: DVB37_12340; acyl-CoA dehydrogenase: DVB37_10645, DVB37_12820, DVB37_24935; acyl-CoA dehydrogenase: DVB37_03855, DVB37_18230.
(26) Crotonoyl-CoA <=> (S)-3-Hydroxybutanoyl-CoA. (S)-3-Hydroxybutanoyl-CoA <=> Crotonoyl-CoA + H2O (R03026, EC 4.2.1.150, 4.2.1.17). Catalysed by enoyl-CoA hydratase: DVB37_01735; short-chain-enoyl-CoA hydratase: DVB37_18965; 3-hydroxyacyl-CoA dehydrogenase / enoyl-CoA hydratase / 3-hydroxybutyryl-CoA epimerase: DVB37_18240.
(27) (S)-3-Hydroxybutanoyl-CoA <=> Acetoacetyl-CoA. (S)-3-Hydroxybutanoyl-CoA + NAD+ <=> Acetoacetyl-CoA + NADH + H+ (R01975, EC 1.1.1.35). Catalysed by 3-hydroxyacyl-CoA dehydrogenase / enoyl-CoA hydratase / 3-hydroxybutyryl-CoA epimerase: DVB37_18240; 3-hydroxyacyl-CoA dehydrogenase: DVB37_11715, DVB37_15745, DVB37_18250, DVB37_19485.
(28) Acetoacetyl-CoA <=> Acetyl-CoA. 2 Acetyl-CoA <=> CoA + Acetoacetyl-CoA (R00238, EC 2.3.1.16, 2.3.1.9). Catalysed by acetyl-CoA C-acetyltransferase: DVB37_00515, DVB37_11710, DVB37_15025, DVB37_17820, DVB37_18235, DVB37_26005; acetyl-CoA acyltransferase: DVB37_11710, DVB37_26005, DVB37_15895, DVB37_18255.

Citrate cycle (TCA cycle, Krebs cycle) (module M00009, complete in this genome):
(1) Acetyl-CoA + Oxaloacetate <=> Citrate. Citrate + CoA <=> Acetyl-CoA + H2O + Oxaloacetate (R00351, EC 2.3.3.1, 2.3.3.5). Catalysed by citrate synthase: DVB37_06410, DVB37_25700; 2-methylcitrate synthase: DVB37_06365.
(2) Citrate <=> Isocitrate. Citrate <=> cis-Aconitate + H2O (R01325, EC 4.2.1.3). Catalysed by aconitate hydratase: acnA (DVB37_17920), acnA (DVB37_22465); aconitate hydratase 2 / 2-methylisocitrate dehydratase: acnB (DVB37_17875). Then: Isocitrate <=> cis-Aconitate + H2O (R01900, EC 4.2.1.3). Catalysed by aconitate hydratase: acnA; aconitate hydratase 2 / 2-methylisocitrate dehydratase: acnB. Alternatively: Citrate <=> Isocitrate (R01324, EC 4.2.1.3). Catalysed by aconitate hydratase: acnA; aconitate hydratase 2 / 2-methylisocitrate dehydratase: acnB.
(3) Isocitrate <=> 2-Oxoglutarate. Isocitrate + NADP+ <=> Oxalosuccinate + NADPH + H+ (R01899, EC 1.1.1.42). Catalysed by isocitrate dehydrogenase: DVB37_04915, DVB37_14160. Then: Oxalosuccinate <=> 2-Oxoglutarate + CO2 (R00268, EC 1.1.1.42). Catalysed by isocitrate dehydrogenase: DVB37_04915, DVB37_14160. Alternatively: Isocitrate + NADP+ <=> 2-Oxoglutarate + CO2 + NADPH + H+ (R00267, EC 1.1.1.42). Catalysed by isocitrate dehydrogenase: DVB37_04915, DVB37_14160.
(4) 2-Oxoglutarate + Enzyme N6-(lipoyl)lysine => [Dihydrolipoyllysine-residue succinyltransferase] S-succinyldihydrolipoyllysine. 2-Oxoglutarate + Thiamin diphosphate <=> 3-Carboxy-1-hydroxypropyl-ThPP + CO2 (R00621, EC 1.2.4.2). Catalysed by 2-oxoglutarate dehydrogenase E1 component: DVB37_06480. Then: 3-Carboxy-1-hydroxypropyl-ThPP + Enzyme N6-(lipoyl)lysine <=> [Dihydrolipoyllysine-residue succinyltransferase] S-succinyldihydrolipoyllysine + Thiamin diphosphate (R03316, EC 1.2.4.2). Catalysed by 2-oxoglutarate dehydrogenase E1 component: DVB37_06480. Alternatively: 2-Oxoglutarate + Enzyme N6-(lipoyl)lysine <=> [Dihydrolipoyllysine-residue succinyltransferase] S-succinyldihydrolipoyllysine + CO2 (R01700, EC 1.2.4.2). Catalysed by 2-oxoglutarate dehydrogenase E1 component: DVB37_06480.
(5) [Dihydrolipoyllysine-residue succinyltransferase] S-succinyldihydrolipoyllysine => Succinyl-CoA + Enzyme N6-(dihydrolipoyl)lysine. Succinyl-CoA + Enzyme N6-(dihydrolipoyl)lysine <=> CoA + [Dihydrolipoyllysine-residue succinyltransferase] S-succinyldihydrolipoyllysine (R02570, EC 2.3.1.61). Catalysed by 2-oxoglutarate dehydrogenase E2 component (dihydrolipoamide succinyltransferase): DVB37_06485.
(6) Enzyme N6-(dihydrolipoyl)lysine <=> Enzyme N6-(lipoyl)lysine. Enzyme N6-(dihydrolipoyl)lysine + NAD+ <=> Enzyme N6-(lipoyl)lysine + NADH + H+ (R07618, EC 1.8.1.4). Catalysed by dihydrolipoyl dehydrogenase: lpdA (DVB37_06490), lpdA (DVB37_09960), lpdA (DVB37_10305), DVB37_12585, lpdA (DVB37_25545).
(7) Succinyl-CoA <=> Succinate. ATP + Succinate + CoA <=> ADP + Orthophosphate + Succinyl-CoA (R00405, EC 6.2.1.5). Catalysed by succinyl-CoA synthetase alpha subunit: DVB37_07485; succinyl-CoA synthetase beta subunit: DVB37_07480. Alternatively: Succinyl-CoA + Acetate <=> Acetyl-CoA + Succinate (R10343, EC 2.8.3.18). Catalysed by succinyl-CoA:acetate CoA-transferase: DVB37_20210.
(8) Succinate <=> Fumarate. Quinone + Succinate <=> Hydroquinone + Fumarate (R02164, EC 1.3.5.1). Catalysed by succinate dehydrogenase flavoprotein subunit: DVB37_06395; succinate dehydrogenase iron-sulfur subunit: DVB37_06400; succinate dehydrogenase cytochrome b subunit: sdhC (DVB37_06385); succinate dehydrogenase membrane anchor subunit: sdhD (DVB37_06390).
(9) Fumarate <=> (S)-Malate. (S)-Malate <=> Fumarate + H2O (R01082, EC 4.2.1.2). Catalysed by fumarate hydratase, class I: DVB37_03905; fumarate hydratase, class II: fumC (DVB37_04075).
(10) (S)-Malate <=> Oxaloacetate. (S)-Malate + NAD+ <=> Oxaloacetate + NADH + H+ (R00342, EC 1.1.1.37). Catalysed by malate dehydrogenase: DVB37_06375.

De novo purine biosynthesis, PRPP + glutamine => IMP (module M00048, complete in this genome):
(1) 5-Phospho-alpha-D-ribose 1-diphosphate + L-Glutamine <=> 5-Phosphoribosylamine. 5-Phosphoribosylamine + Diphosphate + L-Glutamate <=> L-Glutamine + 5-Phospho-alpha-D-ribose 1-diphosphate + H2O (R01072, EC 2.4.2.14). Catalysed by amidophosphoribosyltransferase: DVB37_10680.
(2) 5-Phosphoribosylamine <=> 5'-Phosphoribosylglycinamide. ATP + 5-Phosphoribosylamine + Glycine <=> ADP + Orthophosphate + 5'-Phosphoribosylglycinamide (R04144, EC 6.3.4.13). Catalysed by phosphoribosylamine---glycine ligase: DVB37_08280.
(3) 5'-Phosphoribosylglycinamide <=> 5'-Phosphoribosyl-N-formylglycinamide. 10-Formyltetrahydrofolate + 5'-Phosphoribosylglycinamide <=> Tetrahydrofolate + 5'-Phosphoribosyl-N-formylglycinamide (R04325, EC 2.1.2.2). Catalysed by phosphoribosylglycinamide formyltransferase 1: DVB37_16510. Alternatively: Formate + ATP + 5'-Phosphoribosylglycinamide <=> ADP + Orthophosphate + 5'-Phosphoribosyl-N-formylglycinamide (R06974, EC 6.3.1.21). Catalysed by phosphoribosylglycinamide formyltransferase 2: DVB37_26470.
(4) 5'-Phosphoribosyl-N-formylglycinamide <=> 2-(Formamido)-N1-(5'-phosphoribosyl)acetamidine. ATP + 5'-Phosphoribosyl-N-formylglycinamide + L-Glutamine + H2O <=> ADP + Orthophosphate + 2-(Formamido)-N1-(5'-phosphoribosyl)acetamidine + L-Glutamate (R04463, EC 6.3.5.3). Catalysed by phosphoribosylformylglycinamidine synthase: DVB37_15505.
(5) 2-(Formamido)-N1-(5'-phosphoribosyl)acetamidine <=> Aminoimidazole ribotide. ATP + 2-(Formamido)-N1-(5'-phosphoribosyl)acetamidine <=> ADP + Orthophosphate + Aminoimidazole ribotide (R04208, EC 6.3.3.1). Catalysed by phosphoribosylformylglycinamidine cyclo-ligase: DVB37_04035.
(6) Aminoimidazole ribotide <=> 5-Carboxyamino-1-(5-phospho-D-ribosyl)imidazole. ATP + Aminoimidazole ribotide + HCO3- <=> ADP + Orthophosphate + 5-Carboxyamino-1-(5-phospho-D-ribosyl)imidazole (R07404, EC 6.3.4.18). Catalysed by 5-(carboxyamino)imidazole ribonucleotide synthase: DVB37_21385.
(7) 5-Carboxyamino-1-(5-phospho-D-ribosyl)imidazole <=> 1-(5-Phospho-D-ribosyl)-5-amino-4-imidazolecarboxylate (R07405, EC 5.4.99.18). Catalysed by 5-(carboxyamino)imidazole ribonucleotide mutase: purE (DVB37_21390).
(8) 1-(5-Phospho-D-ribosyl)-5-amino-4-imidazolecarboxylate <=> 1-(5'-Phosphoribosyl)-5-amino-4-(N-succinocarboxamide)-imidazole. ATP + 1-(5-Phospho-D-ribosyl)-5-amino-4-imidazolecarboxylate + L-Aspartate <=> ADP + Orthophosphate + 1-(5'-Phosphoribosyl)-5-amino-4-(N-succinocarboxamide)-imidazole (R04591, EC 6.3.2.6). Catalysed by phosphoribosylaminoimidazole-succinocarboxamide synthase: DVB37_21400.
(9) 1-(5'-Phosphoribosyl)-5-amino-4-(N-succinocarboxamide)-imidazole <=> 1-(5'-Phosphoribosyl)-5-amino-4-imidazolecarboxamide. 1-(5'-Phosphoribosyl)-5-amino-4-(N-succinocarboxamide)-imidazole <=> Fumarate + 1-(5'-Phosphoribosyl)-5-amino-4-imidazolecarboxamide (R04559, EC 4.3.2.2). Catalysed by adenylosuccinate lyase: DVB37_07710.
(10) 1-(5'-Phosphoribosyl)-5-amino-4-imidazolecarboxamide <=> 1-(5'-Phosphoribosyl)-5-formamido-4-imidazolecarboxamide. 10-Formyltetrahydrofolate + 1-(5'-Phosphoribosyl)-5-amino-4-imidazolecarboxamide <=> Tetrahydrofolate + 1-(5'-Phosphoribosyl)-5-formamido-4-imidazolecarboxamide (R04560, EC 2.1.2.3). Catalysed by phosphoribosylaminoimidazolecarboxamide formyltransferase / IMP cyclohydrolase: purH (DVB37_04435).
(11) 1-(5'-Phosphoribosyl)-5-formamido-4-imidazolecarboxamide <=> IMP. IMP + H2O <=> 1-(5'-Phosphoribosyl)-5-formamido-4-imidazolecarboxamide (R01127, EC 3.5.4.10). Catalysed by phosphoribosylaminoimidazolecarboxamide formyltransferase / IMP cyclohydrolase: purH.

Valine/isoleucine biosynthesis, pyruvate => valine / 2-oxobutanoate => isoleucine (module M00019, complete in this genome):
(1) Pyruvate <=> (S)-2-Acetolactate. (S)-2-Acetolactate + CO2 <=> 2 Pyruvate (R00226, EC 2.2.1.6). Catalysed by acetolactate synthase I/II/III large subunit: ilvB (DVB37_00285), DVB37_03465, DVB37_05170, DVB37_12155, DVB37_13950, DVB37_21255, DVB37_21325, DVB37_23495; acetolactate synthase I/III small subunit: DVB37_05175.
(2) (S)-2-Acetolactate <=> 3-Hydroxy-3-methyl-2-oxobutanoic acid (R05071, EC 1.1.1.86). Catalysed by ketol-acid reductoisomerase: DVB37_05180.
(3) 3-Hydroxy-3-methyl-2-oxobutanoic acid => (R)-2,3-Dihydroxy-3-methylbutanoate. (R)-2,3-Dihydroxy-3-methylbutanoate + NADP+ <=> 3-Hydroxy-3-methyl-2-oxobutanoic acid + NADPH + H+ (R04440, EC 1.1.1.86). Catalysed by ketol-acid reductoisomerase: DVB37_05180.
* Alternative to steps 2-3: (S)-2-Acetolactate => (R)-2,3-Dihydroxy-3-methylbutanoate. (R)-2,3-Dihydroxy-3-methylbutanoate + NADP+ <=> (S)-2-Acetolactate + NADPH + H+ (R04439, EC 1.1.1.86). Catalysed by ketol-acid reductoisomerase: DVB37_05180.
(4) (R)-2,3-Dihydroxy-3-methylbutanoate <=> 3-Methyl-2-oxobutanoic acid. (R)-2,3-Dihydroxy-3-methylbutanoate <=> 3-Methyl-2-oxobutanoic acid + H2O (R04441, EC 4.2.1.9). Catalysed by dihydroxy-acid dehydratase: ilvD (DVB37_03260), DVB37_25555.
(5) 3-Methyl-2-oxobutanoic acid <=> L-Valine. L-Valine + 2-Oxoglutarate <=> 3-Methyl-2-oxobutanoic acid + L-Glutamate (R01214, EC 2.6.1.42). Catalysed by branched-chain amino acid aminotransferase: DVB37_05800.
(6) New starting compound: 2-Oxobutanoate <=> (S)-2-Aceto-2-hydroxybutanoate. Pyruvate + 2-Oxobutanoate <=> (S)-2-Aceto-2-hydroxybutanoate + CO2 (R08648, EC 2.2.1.6). Catalysed by acetolactate synthase I/II/III large subunit: ilvB, DVB37_03465, DVB37_05170, DVB37_12155, DVB37_13950, DVB37_21255, DVB37_21325, DVB37_23495; acetolactate synthase I/III small subunit: DVB37_05175.
(7) (S)-2-Aceto-2-hydroxybutanoate <=> (R)-3-Hydroxy-3-methyl-2-oxopentanoate (R05069, EC 1.1.1.86). Catalysed by ketol-acid reductoisomerase: DVB37_05180.
(8) (R)-3-Hydroxy-3-methyl-2-oxopentanoate => (R)-2,3-Dihydroxy-3-methylpentanoate. (R)-2,3-Dihydroxy-3-methylpentanoate + NADP+ <=> (R)-3-Hydroxy-3-methyl-2-oxopentanoate + NADPH + H+ (R05068, EC 1.1.1.86). Catalysed by ketol-acid reductoisomerase: DVB37_05180.
(9) (R)-2,3-Dihydroxy-3-methylpentanoate <=> (S)-3-Methyl-2-oxopentanoic acid. (R)-2,3-Dihydroxy-3-methylpentanoate <=> (S)-3-Methyl-2-oxopentanoic acid + H2O (R05070, EC 4.2.1.9). Catalysed by dihydroxy-acid dehydratase: ilvD, DVB37_25555.
(10) (S)-3-Methyl-2-oxopentanoic acid <=> L-Isoleucine. L-Isoleucine + 2-Oxoglutarate <=> (S)-3-Methyl-2-oxopentanoic acid + L-Glutamate (R02199, EC 2.6.1.42). Catalysed by branched-chain amino acid aminotransferase: DVB37_05800.

Heme biosynthesis, plants and bacteria, glutamate => heme (module M00121, complete in this genome):
(1) L-Glutamate <=> L-Glutamyl-tRNA(Glu). tRNA(Glu) + L-Glutamate + ATP <=> L-Glutamyl-tRNA(Glu) + Diphosphate + AMP (R05578, EC 6.1.1.17). Catalysed by glutamyl-tRNA synthetase: DVB37_02720.
